One subsystem of SRR9206021.asm1 (Gibbons-Lab/2021_microbiome_course_data), a genome-scale metabolic model of an organism or community that the file does not name: 42 reactions and 18 genes.
The model file names no subsystems; reactions are grouped by the subsystem or pathway that their identifiers have in BiGG, VMH, KEGG or MetaCyc, so a group may be only a fragment of its pathway.

1. Adenylate kinase (Inorganic triphosphate), EC 2.7.4.3
   AMP + Inorganic triphosphate <-> ADP + Diphosphate  (cytosol)
   Genes: k141_103_106
   MetaNetX MNXR95451

2. Adenylate kinase (Inorganic triphosphate)
   AMP + Inorganic triphosphate <-> ADP + Diphosphate  (cytosol)
   Genes: k141_103_106

3. NCAIR synthetase and NCAIR mutase
   5-amino-1-(5-phospho-D-ribosyl)imidazole + ATP + Bicarbonate -> 5-amino-1-(5-phospho-D-ribosyl)imidazole-4-carboxylate + ADP + H+ + Phosphate  (cytosol)
   Genes: k141_45_35

4. Aspartate carbamoyltransferase
   L-Aspartate + Carbamoyl phosphate -> N-Carbamoyl-L-aspartate + H+ + Phosphate  (cytosol)
   Genes: k141_163_44

5. ATP pyridoxal 5'-phosphotransferase
   ATP + Pyridoxamine -> ADP + Pyridoxamine 5'-phosphate + H+  (cytosol)
   Genes: k141_17_5

6. DTTP cytidine 5'-phosphotransferase
   Cytidine + DTTP <-> CMP + DTDP + H+  (cytosol)
   Genes: k141_76_59

7. CMP deaminase, EC 3.5.4.12
   CMP + H2O + H+ -> Ammonium + UMP  (cytosol)
   Genes: k141_119_31 or k141_38_108
   MetaNetX MNXR96803

8. CTP synthase  NH3, EC 6.3.4.2
   ATP + Ammonium + UTP -> ADP + CTP + 2 H+ + Phosphate  (cytosol)
   Genes: k141_161_62
   Rhea 16597, 16598; KEGG R00571; MetaNetX MNXR96944

9. Cytidine kinase (ATP)
   ATP + Cytidine -> ADP + CMP + H+  (cytosol)
   Genes: k141_76_59

10. Cytidine kinase (GTP)
   Cytidine + GTP -> CMP + GDP + H+  (cytosol)
   Genes: k141_76_59

11. Cytidylate kinase (dCMP,dGTP)
   Cytidine + DGTP <-> CMP + DGDP + H+  (cytosol)
   Genes: k141_76_59

12. DATP cytidine 5'-phosphotransferase
   Cytidine + DATP -> CMP + DADP + H+  (cytosol)
   Genes: k141_76_59

13. DATP uridine 5'-phosphotransferase
   DATP + Uridine -> DADP + UMP + H+  (cytosol)
   Genes: k141_76_59

14. DCTP cytidine 5'-phosphotransferase
   Cytidine + DCTP -> CMP + DCDP + H+  (cytosol)
   Genes: k141_76_59

15. DGTP uridine 5'-phosphotransferase
   DGTP + Uridine -> DGDP + UMP + H+  (cytosol)
   Genes: k141_76_59

16. Dihydoorotic acid dehydrogenase NAD
   (S)-Dihydroorotate + Nicotinamide adenine dinucleotide -> H+ + Nicotinamide adenine dinucleotide - reduced + Orotate  (cytosol)
   Genes: k141_49_5 and k141_49_6

17. Deoxyribokinase
   ATP + Deoxyribose -> 2-Deoxy-D-ribose 5-phosphate + ADP + H+  (cytosol)
   Genes: k141_83_59

18. DTTP uridine 5'-phosphotransferase
   DTTP + Uridine -> DTDP + UMP + H+  (cytosol)
   Genes: k141_76_59

19. DUTP cytidine 5'-phosphotransferase
   Cytidine + DUTP -> CMP + DUDP + H+  (cytosol)
   Genes: k141_76_59

20. DUTP diphosphatase
   DUTP + H2O -> DUMP + Diphosphate + H+  (cytosol)
   Genes: k141_125_79

21. 5'-nucleotidase (dUMP)
   DUMP + H2O -> Deoxyuridine + Phosphate  (cytosol)
   Genes: k141_37_89 or k141_45_12

22. Deoxyuridine kinase (ATP:Deoxyuridine)
   ATP + Deoxyuridine -> ADP + DUMP + H+  (cytosol)
   Genes: k141_37_89

23. Deoxyuridine phosphorylase
   Deoxyuridine + Phosphate <-> 2-Deoxy-D-ribose 1-phosphate + Uracil  (cytosol)
   Genes: k141_7_37

24. Purine-nucleoside phosphorylase (Deoxyadenosine)
   Deoxyadenosine + Phosphate <-> 2-Deoxy-D-ribose 1-phosphate + Adenine  (cytosol)
   Genes: k141_7_37

25. Purine-nucleoside phosphorylase (Deoxyguanosine)
   Deoxyguanosine + Phosphate <-> 2-Deoxy-D-ribose 1-phosphate + Guanine  (cytosol)
   Genes: k141_7_37

26. Purine-nucleoside phosphorylase (Deoxyinosine)
   Deoxyinosine + Phosphate <-> 2-Deoxy-D-ribose 1-phosphate + Hypoxanthine  (cytosol)
   Genes: k141_7_37

27. Purine-nucleoside phosphorylase (Inosine)
   Inosine + Phosphate <-> Hypoxanthine + Alpha-D-Ribose 1-phosphate  (cytosol)
   Genes: k141_7_37

28. Purine-nucleoside phosphorylase (Adenosine)
   Adenosine + Phosphate <-> Adenine + Alpha-D-Ribose 1-phosphate  (cytosol)
   Genes: k141_7_37

29. Purine-nucleoside phosphorylase (Xanthosine)
   Phosphate + Xanthosine <-> Alpha-D-Ribose 1-phosphate + Xanthine  (cytosol)
   Genes: k141_7_37

30. Pyrimidine-nucleoside phosphorylase (cytosine)
   Cytidine + Phosphate <-> Cytosine + Alpha-D-Ribose 1-phosphate  (cytosol)

31. DUTP uridine 5'-phosphotransferase
   DUTP + Uridine -> DUDP + UMP + H+  (cytosol)
   Genes: k141_76_59

32. Glutamyl-tRNA synthetase
   ATP + L-Glutamate + TRNA (Glu) -> AMP + L-Glutamyl-tRNA(Glu) + Diphosphate  (cytosol)
   Genes: k141_107_8

33. 5-Methylcytosine aminohydrolase, EC 3.5.4.1
   5-Methylcytosine + H2O + H+ -> Ammonium + Thymine  (cytosol)
   Genes: k141_37_127
   Rhea 30759, 30760; KEGG R01411; MetaNetX MNXR101425

34. Purine-nucleoside phosphorylase (Guanosine)
   Guanosine + Phosphate -> Guanine + Alpha-D-Ribose 1-phosphate  (cytosol)
   Genes: k141_7_37

35. Thymidine kinase (ATP:thymidine)
   ATP + Thymidine -> ADP + DTMP + H+  (cytosol)
   Genes: k141_37_89

36. UTP cytidine 5'-phosphotransferase
   Cytidine + UTP -> CMP + UDP + H+  (cytosol)
   Genes: k141_76_59

37. DCTP uridine 5'-phosphotransferase
   DCTP + Uridine -> DCDP + UMP + H+  (cytosol)
   Genes: k141_76_59

38. UTP uridine 5'-phosphotransferase
   Uridine + UTP -> UDP + UMP + H+  (cytosol)
   Genes: k141_76_59

39. Uridine kinase (ATP:Uridine)
   ATP + Uridine -> ADP + UMP + H+  (cytosol)
   Genes: k141_76_59

40. Uridine kinase (GTP:Uridine)
   GTP + Uridine -> GDP + UMP + H+  (cytosol)
   Genes: k141_76_59

41. Uridine kinase (ITP:Uridine)
   ITP + Uridine -> IDP + UMP + H+  (cytosol)
   Genes: k141_76_59

42. ITP cytidine 5'-phosphotransferase
   Cytidine + ITP -> CMP + IDP + H+  (cytosol)
   Genes: k141_138_3

Subsystem: Nucleotide Metabolism